AGORA2 Bacillus cereus IS845 00: Peptide metabolism
Organism: Bacillus cereus IS845 00
19 reactions and 10 genes.

1. alpha-amino acid:NAD+ oxidoreductase (deaminating)
   alpha-Amino acid + H2O + NAD+ ⇌ 2-Oxocarboxylate + NADH + Ammonium  (cytosol)
   Genes: WP_001162675.1 or IGS_RS01190

2. Hydrolysis of L-alanyl-L-aspartate, EC 3.4.11.23
   L-alanyl-L-aspartate + H2O ⇌ L-alanine + L-aspartate  (cytosol)
   Genes: (WP_000628426.1 or IGS_RS24920 or IGS_RS07215 or IGS_RS08575) or IGS_RS04985 or (IGS_RS01360 or IGS_RS13365) or IGS_RS19840
   MetaNetX MNXR63966

3. Hydrolysis of L-alanyl-L-glutamine, EC 3.4.11.23
   L-alanyl-L-glutamine + H2O ⇌ L-alanine + L-glutamine  (cytosol)
   Genes: (IGS_RS08575 or IGS_RS07215 or IGS_RS24920 or WP_000628426.1) or IGS_RS04985 or (IGS_RS13365 or IGS_RS01360) or IGS_RS19840
   MetaNetX MNXR63967

4. Hydrolysis of L-alanyl-L-glutamate, EC 3.4.11.23
   L-alanyl-L-glutamate + H2O ⇌ L-alanine + L-glutamate  (cytosol)
   Genes: (IGS_RS24920 or WP_000628426.1 or IGS_RS08575 or IGS_RS07215) or IGS_RS04985 or (IGS_RS01360 or IGS_RS13365) or IGS_RS19840
   MetaNetX MNXR46338

5. Hydrolysis of L-alanylglycine, EC 3.4.11.23
   L-alanylglycine + H2O ⇌ L-alanine + Glycine  (cytosol)
   Genes: (WP_000628426.1 or IGS_RS24920 or IGS_RS07215 or IGS_RS08575) or IGS_RS04985 or (IGS_RS13365 or IGS_RS01360) or IGS_RS19840
   MetaNetX MNXR63968

6. Hydrolysis of L-alanyl-L-histidine, EC 3.4.11.23
   L-alanyl-L-histidine + H2O ⇌ L-alanine + L-histidine  (cytosol)
   Genes: (IGS_RS08575 or IGS_RS07215 or IGS_RS24920 or WP_000628426.1) or IGS_RS04985 or (IGS_RS13365 or IGS_RS01360) or IGS_RS19840
   MetaNetX MNXR63969

7. Hydrolysis of L-alanyl-L-leucine, EC 3.4.11.23
   L-alanyl-L-leucine + H2O ⇌ L-alanine + L-leucine  (cytosol)
   Genes: (IGS_RS07215 or IGS_RS08575 or WP_000628426.1 or IGS_RS24920) or IGS_RS04985 or (IGS_RS01360 or IGS_RS13365) or IGS_RS19840
   MetaNetX MNXR14387

8. Hydrolysis of L-alanyl-L-threonine, EC 3.4.11.23
   L-alanyl-L-threonine + H2O ⇌ L-alanine + L-threonine  (cytosol)
   Genes: (IGS_RS24920 or WP_000628426.1 or IGS_RS08575 or IGS_RS07215) or IGS_RS04985 or (IGS_RS13365 or IGS_RS01360) or IGS_RS19840
   MetaNetX MNXR80879

9. Hydrolysis of L-methionyl-L-alanine, EC 3.4.11.23
   H2O + L-methionyl-L-alanine ⇌ L-alanine + L-methionine  (cytosol)
   Genes: (IGS_RS24920 or WP_000628426.1 or IGS_RS08575 or IGS_RS07215) or IGS_RS04985 or (IGS_RS13365 or IGS_RS01360) or IGS_RS19840
   MetaNetX MNXR80876

10. Hydrolysis of Glycyl-L-methionine, EC 3.4.11.23
   Glycyl-L-methionine + H2O ⇌ Glycine + L-methionine  (cytosol)
   Genes: (IGS_RS07215 or IGS_RS08575 or WP_000628426.1 or IGS_RS24920) or IGS_RS04985 or (IGS_RS01360 or IGS_RS13365) or IGS_RS19840
   MetaNetX MNXR63965

11. Hydrolysis of Glycyl-L-asparagine, EC 3.4.11.23
   Glycyl-L-asparagine + H2O ⇌ L-asparagine + Glycine  (cytosol)
   Genes: (IGS_RS07215 or IGS_RS08575 or WP_000628426.1 or IGS_RS24920) or IGS_RS04985 or (IGS_RS01360 or IGS_RS13365) or IGS_RS19840
   MetaNetX MNXR63971

12. Hydrolysis of Glycyl-L-aspartate, EC 3.4.11.23
   Glycyl-L-aspartate + H2O ⇌ L-aspartate + Glycine  (cytosol)
   Genes: (WP_000628426.1 or IGS_RS24920 or IGS_RS07215 or IGS_RS08575) or IGS_RS04985 or (IGS_RS13365 or IGS_RS01360) or IGS_RS19840
   MetaNetX MNXR63975

13. Hydrolysis of Glycyl-L-glutamine, EC 3.4.11.23
   Glycyl-L-glutamine + H2O ⇌ L-glutamine + Glycine  (cytosol)
   Genes: (IGS_RS08575 or IGS_RS07215 or IGS_RS24920 or WP_000628426.1) or IGS_RS04985 or (IGS_RS13365 or IGS_RS01360) or IGS_RS19840
   MetaNetX MNXR63972

14. Hydrolysis of Glycyl-L-glutamate, EC 3.4.11.23
   Glycyl-L-glutamate + H2O ⇌ L-glutamate + Glycine  (cytosol)
   Genes: (IGS_RS24920 or WP_000628426.1 or IGS_RS08575 or IGS_RS07215) or IGS_RS04985 or (IGS_RS13365 or IGS_RS01360) or IGS_RS19840
   MetaNetX MNXR63973

15. Hydrolysis of Glycylleucine, EC 3.4.11.2
   Glycylleucine + H2O ⇌ Glycine + L-leucine  (cytosol)
   Genes: (WP_000628426.1 or IGS_RS24920 or IGS_RS07215 or IGS_RS08575) or IGS_RS04985 or (IGS_RS13365 or IGS_RS01360) or IGS_RS19840
   MetaNetX MNXR100349

16. Hydrolysis of Glycylphenylalanine, EC 3.4.11.2
   Glycylphenylalanine + H2O ⇌ Glycine + L-phenylalanine  (cytosol)
   Genes: (IGS_RS24920 or WP_000628426.1 or IGS_RS08575 or IGS_RS07215) or IGS_RS04985 or (IGS_RS01360 or IGS_RS13365) or IGS_RS19840
   MetaNetX MNXR100357

17. Hydrolysis of Prolylglycine, EC 3.4.13.18
   Glycylproline + H2O ⇌ Glycine + L-proline  (cytosol)
   Genes: (WP_000628426.1 or IGS_RS24920 or IGS_RS07215 or IGS_RS08575) or IGS_RS04985 or (IGS_RS13365 or IGS_RS01360) or IGS_RS19840
   MetaNetX MNXR100360

18. Hydrolysis of Glycyl-L-tyrosine, EC 3.4.11.23
   Glycyl-L-tyrosine + H2O ⇌ Glycine + L-tyrosine  (cytosol)
   Genes: (IGS_RS07215 or IGS_RS08575 or WP_000628426.1 or IGS_RS24920) or IGS_RS04985 or (IGS_RS13365 or IGS_RS01360) or IGS_RS19840
   MetaNetX MNXR29607

19. Gly-Cys aminopeptidase
   Gly-Cys + H2O → L-cysteine + Glycine  (cytosol)
   Genes: (IGS_RS24920 or WP_000628426.1 or IGS_RS08575 or IGS_RS07215) or IGS_RS04985 or (IGS_RS13365 or IGS_RS01360) or IGS_RS19840
   MetaNetX MNXR29604

Genes: WP_001162675.1, IGS_RS01190, WP_000628426.1, IGS_RS24920, IGS_RS07215, IGS_RS08575, IGS_RS04985, IGS_RS01360, IGS_RS13365, IGS_RS19840